One subsystem of Lactobacillus reuteri strain TMW1.112 (Tjmoutinho/Lactobacillus), a genome-scale metabolic model of Limosilactobacillus reuteri: 50 reactions and 38 genes.
The model file names no subsystems; reactions are grouped by the subsystem or pathway that their identifiers have in BiGG, VMH, KEGG or MetaCyc, so a group may be only a fragment of its pathway.

reaction | equation | compartment | EC | gene rule | PMID
ATP:CMP phosphotransferase | ATP + CMP + H+ ⇌ ADP + CDP | cytosol | 2.7.4.14, 2.7.4.25 | 1598__SBML_DOT\SBML_DOT__peg_._1040 | -
2'-Deoxycytidine diphosphate:oxidized-thioredoxin 2'-oxidoreductase | CDP + trdrd → H2O + dCDP + trdox | cytosol | 1.17.4.1 | 1598__SBML_DOT\SBML_DOT__peg_._1767 and 1598__SBML_DOT\SBML_DOT__peg_._294 and 1598__SBML_DOT\SBML_DOT__peg_._295 | -
ATP:dCDP phosphotransferase | ATP + dCDP ⇌ ADP + dCTP | cytosol | 2.7.4.6 | 1598__SBML_DOT\SBML_DOT__peg_._130 | -
ATP:dCMP phosphotransferase | ATP + H+ + dCMP ⇌ ADP + dCDP | cytosol | 2.7.4.14, 2.7.4.25 | 1598__SBML_DOT\SBML_DOT__peg_._1040 | -
NADPH:oxidized-thioredoxin oxidoreductase | NADPH + H+ + trdox ⇌ NADP + trdrd | cytosol | 1.6.4.5, 1.8.1.9 | 1598__SBML_DOT\SBML_DOT__peg_._1717 or 1598__SBML_DOT\SBML_DOT__peg_._348 | -
2'-Deoxyuridine 5'-triphosphate:oxydized-thioredoxin 2'-oxidoreductase | CTP + trdrd → H2O + dCTP + trdox | cytosol | 1.17.4.2 | 1598__SBML_DOT\SBML_DOT__peg_._777 | -
2'-Deoxyuridine 5'-triphosphate:oxydized-thioredoxin 2'-oxidoreductase | UTP + trdrd → H2O + dUTP + trdox | cytosol | 1.17.4.2 | 1598__SBML_DOT\SBML_DOT__peg_._777 | -
ATP:dUDP phosphotransferase | ATP + dUDP ⇌ ADP + dUTP | cytosol | 2.7.4.6 | 1598__SBML_DOT\SBML_DOT__peg_._130 | -
dUTP nucleotidohydrolase | H2O + dUTP → PPi + 2 H+ + dUMP | cytosol | 3.6.1.19, 3.6.1.23 | 1598__SBML_DOT\SBML_DOT__peg_._270 | -
ATP:deoxyuridine 5'-phosphotransferase | ATP + Deoxyuridine ⇌ ADP + H+ + dUMP | cytosol | 2.7.1.21 | 1598__SBML_DOT\SBML_DOT__peg_._429 | -
ATP:dUMP phosphotransferase | ATP + H+ + dUMP ⇌ ADP + dUDP | cytosol | 2.7.4.4, 2.7.4.9 | 1598__SBML_DOT\SBML_DOT__peg_._624 | -
2'-Deoxyuridine 5'-monophosphate phosphohydrolase | H2O + dUMP → Phosphate + Deoxyuridine | cytosol | 3.1.3.5 | 1598__SBML_DOT\SBML_DOT__peg_._1262 or 1598__SBML_DOT\SBML_DOT__peg_._1263 | -
deoxyuridine:orthophosphate 2-deoxy-D-ribosyltransferase | Phosphate + Deoxyuridine ⇌ Uracil + deoxyribose-1-phosphate | cytosol | 2.4.2.1, 2.4.2.23, 2.4.2.3 | 1598__SBML_DOT\SBML_DOT__peg_._41 or 1598__SBML_DOT\SBML_DOT__peg_._40 | -
5,6-Dihydrouracil:NAD+ oxidoreductase | NAD + Hydrouracil ⇌ NADH + H+ + Uracil | cytosol | 1.3.1.1 | 1598__SBML_DOT\SBML_DOT__peg_._1846 | -
uracil hydro-lyase (adding D-ribose 5-phosphate;pseudouridine-5'-phosphate-forming) | Uracil + ribose-5-phosphate → H2O + Pseudouridine 5'-phosphate | cytosol | 3.2.-.-, 4.2.1.70 | 1598__SBML_DOT\SBML_DOT__peg_._1035 and 1598__SBML_DOT\SBML_DOT__peg_._1148 | -
UMP:diphosphate phospho-alpha-D-ribosyltransferase | Uracil + PRPP → PPi + H+ + UMP | cytosol | 2.4.2.9 | 1598__SBML_DOT\SBML_DOT__peg_._2050 and 1598__SBML_DOT\SBML_DOT__peg_._434 | -
Uridine 5'-monophosphate phosphohydrolase | H2O + UMP → Phosphate + Uridine | cytosol | 3.1.3.5 | 1598__SBML_DOT\SBML_DOT__peg_._1262 or 1598__SBML_DOT\SBML_DOT__peg_._1263 | -
Uridine:phosphate alpha-D-ribosyltransferase | Phosphate + Uridine ⇌ Uracil + Ribose 1-phosphate | cytosol | 2.4.2.2, 2.4.2.3 | 1598__SBML_DOT\SBML_DOT__peg_._40 | -
Cytidine:orthophosphate alpha-D-ribosyltransferase | Phosphate + Cytidine ⇌ Cytosine + Ribose 1-phosphate | cytosol | 2.4.2.2 | 1598__SBML_DOT\SBML_DOT__peg_._40 | -
Cytosine aminohydrolase | H2O + H+ + Cytosine → NH3 + Uracil | cytosol | 3.5.4.1 | 1598__SBML_DOT\SBML_DOT__peg_._187 | -
GTP:uridine 5'-phosphotransferase | GTP + Uridine ⇌ GDP + H+ + UMP | cytosol | 2.7.1.48 | 1598__SBML_DOT\SBML_DOT__peg_._667 | -
ATP:UMP phosphotransferase | ATP + H+ + UMP ⇌ ADP + UDP | cytosol | 2.7.4.14, 2.7.4.22, 2.7.4.4 | 1598__SBML_DOT\SBML_DOT__peg_._1479 or 1598__SBML_DOT\SBML_DOT__peg_._624 | -
ATP:uridine 5'-phosphotransferase | ATP + Uridine ⇌ ADP + H+ + UMP | cytosol | 2.7.1.48 | 1598__SBML_DOT\SBML_DOT__peg_._667 | -
ITP:uridine 5'-phosphotransferase | ITP + Uridine ⇌ H+ + IDP + UMP | cytosol | 2.7.1.48 | 1598__SBML_DOT\SBML_DOT__peg_._667 | -
ITP:cytidine 5'-phosphotransferase | ITP + Cytidine ⇌ CMP + H+ + IDP | cytosol | 2.7.1.48 | 1598__SBML_DOT\SBML_DOT__peg_._1040 | -
5,10-Methylenetetrahydrofolate:dUMP C-methyltransferase | 5-10-Methylenetetrahydrofolate + dUMP → dTMP + Dihydrofolate | cytosol | 2.1.1.45 | 1598__SBML_DOT\SBML_DOT__peg_._1047 | -
Thymidylate 5'-phosphohydrolase | H2O + dTMP → Phosphate + Thymidine | cytosol | 3.1.3.35, 3.1.3.5 | 1598__SBML_DOT\SBML_DOT__peg_._1262 or 1598__SBML_DOT\SBML_DOT__peg_._1263 | -
ATP:thymidine 5'-phosphotransferase | ATP + Thymidine ⇌ ADP + H+ + dTMP | cytosol | 2.7.1.21 | 1598__SBML_DOT\SBML_DOT__peg_._429 | -
ATP:dTMP phosphotransferase | ATP + H+ + dTMP ⇌ ADP + dTDP | cytosol | 2.7.4.12, 2.7.4.13, 2.7.4.9 | 1598__SBML_DOT\SBML_DOT__peg_._302 | -
ATP:dTDP phosphotransferase | ATP + dTDP ⇌ ADP + TTP | cytosol | 2.7.4.6 | 1598__SBML_DOT\SBML_DOT__peg_._130 | -
2'-Deoxyuridine 5'-diphosphate:oxidized-thioredoxin 2'-oxidoreductase | UDP + trdrd → H2O + dUDP + trdox | cytosol | 1.17.4.1 | 1598__SBML_DOT\SBML_DOT__peg_._1767 and 1598__SBML_DOT\SBML_DOT__peg_._294 and 1598__SBML_DOT\SBML_DOT__peg_._295 | -
ATP:CDP phosphotransferase | ATP + CDP ⇌ ADP + CTP | cytosol | 2.7.4.6 | 1598__SBML_DOT\SBML_DOT__peg_._130 | -
UTP:ammonia ligase(ADP-forming) | ATP + NH3 + UTP ⇌ ADP + Phosphate + CTP + 2 H+ | cytosol | 6.3.4.2 | 1598__SBML_DOT\SBML_DOT__peg_._160 or 1598__SBML_DOT\SBML_DOT__peg_._1010 | -
2'-Deoxycytidine 5'-monophosphate phosphohydrolase | H2O + dCMP → Phosphate + Deoxycytidine | cytosol | 3.1.3.-, 3.1.3.5 | 1598__SBML_DOT\SBML_DOT__peg_._1262 or 1598__SBML_DOT\SBML_DOT__peg_._1263 | -
Deoxycytidine aminohydrolase | H2O + H+ + Deoxycytidine → NH3 + Deoxyuridine | cytosol | 3.5.4.14, 3.5.4.5 | 1598__SBML_DOT\SBML_DOT__peg_._633 | -
dCMP aminohydrolase | H2O + H+ + dCMP → NH3 + dUMP | cytosol | 3.5.4.12 | 1598__SBML_DOT\SBML_DOT__peg_._862 | -
Orotidine-5'-phosphate:diphosphate phospho-alpha-D-ribosyl-transferase | PRPP + Orotate → PPi + H+ + Orotidylic acid | cytosol | 2.4.2.10 | 1598__SBML_DOT\SBML_DOT__peg_._55 or 1598__SBML_DOT\SBML_DOT__peg_._71 | -
orotidine-5'-phosphate carboxy-lyase (UMP-forming) | H+ + Orotidylic acid → CO2 + UMP | cytosol | 4.1.1.23 | 1598__SBML_DOT\SBML_DOT__peg_._54 | -
(S)-Dihydroorotate amidohydrolase | H2O + S-Dihydroorotate ⇌ H+ + N-Carbamoyl-L-aspartate | cytosol | 3.5.2.3 | 1598__SBML_DOT\SBML_DOT__peg_._52 | -
Cytidine-5'-monophosphate phosphohydrolase | H2O + CMP → Phosphate + Cytidine | cytosol | 3.1.3.5, 3.1.3.91 | 1598__SBML_DOT\SBML_DOT__peg_._1262 or 1598__SBML_DOT\SBML_DOT__peg_._1263 | -
GTP:cytidine 5'-phosphotransferase | GTP + Cytidine ⇌ GDP + CMP + H+ | cytosol | 2.7.1.-, 2.7.1.48 | 1598__SBML_DOT\SBML_DOT__peg_._667 | -
ATP:cytidine 5'-phosphotransferase | ATP + Cytidine ⇌ ADP + CMP + H+ | cytosol | 2.7.1.-, 2.7.1.213, 2.7.1.48 | 1598__SBML_DOT\SBML_DOT__peg_._667 | -
UTP:cytidine 5'-phosphotransferase | UTP + Cytidine ⇌ UDP + CMP + H+ | cytosol | 2.7.1.48 | 1598__SBML_DOT\SBML_DOT__peg_._667 | -
Cytidine aminohydrolase | H2O + H+ + Cytidine → NH3 + Uridine | cytosol | 3.5.4.5 | 1598__SBML_DOT\SBML_DOT__peg_._633 | -
5-Methylcytosine aminohydrolase | H2O + H+ + 5-Methylcytosine → NH3 + Thymine | cytosol | 3.5.4.1 | 1598__SBML_DOT\SBML_DOT__peg_._187 | -
5,6-Dihydrothymine:NAD+ oxidoreductase | NAD + Dihydrothymine ⇌ NADH + H+ + Thymine | cytosol | 1.3.1.1 | 1598__SBML_DOT\SBML_DOT__peg_._1846 | -
hydrogen-carbonate:L-glutamine amido-ligase (ADP-forming, carbamate-phosphorylating) | H2O + 2 ATP + L-Glutamine + H2CO3 → 2 ADP + Phosphate + L-Glutamate + 2 H+ + Carbamoylphosphate | cytosol | 6.3.5.5 | (1598__SBML_DOT\SBML_DOT__peg_._10 or 1598__SBML_DOT\SBML_DOT__peg_._1149) and (1598__SBML_DOT\SBML_DOT__peg_._1150 or 1598__SBML_DOT\SBML_DOT__peg_._9) | -
Carbamoyl-phosphate:L-aspartate carbamoyltransferase | L-Aspartate + Carbamoylphosphate → Phosphate + H+ + N-Carbamoyl-L-aspartate | cytosol | 2.1.3.2 | 1598__SBML_DOT\SBML_DOT__peg_._51 | -
ATP:UDP phosphotransferase | ATP + UDP ⇌ ADP + UTP | cytosol | 2.7.4.6 | 1598__SBML_DOT\SBML_DOT__peg_._130 | -
UTP:L-glutamine amido-ligase (ADP-forming) | H2O + ATP + L-Glutamine + UTP → ADP + Phosphate + L-Glutamate + CTP + 2 H+ | cytosol | 6.3.4.2 | 1598__SBML_DOT\SBML_DOT__peg_._160 or 1598__SBML_DOT\SBML_DOT__peg_._1010 | -

Genes: 1598__SBML_DOT\SBML_DOT__peg_._1040, 1598__SBML_DOT\SBML_DOT__peg_._130, 1598__SBML_DOT\SBML_DOT__peg_._1262, 1598__SBML_DOT\SBML_DOT__peg_._1263, 1598__SBML_DOT\SBML_DOT__peg_._777, 1598__SBML_DOT\SBML_DOT__peg_._54, 1598__SBML_DOT\SBML_DOT__peg_._187, 1598__SBML_DOT\SBML_DOT__peg_._862, 1598__SBML_DOT\SBML_DOT__peg_._55, 1598__SBML_DOT\SBML_DOT__peg_._71, 1598__SBML_DOT\SBML_DOT__peg_._52, 1598__SBML_DOT\SBML_DOT__peg_._667, 1598__SBML_DOT\SBML_DOT__peg_._429, 1598__SBML_DOT\SBML_DOT__peg_._1846, 1598__SBML_DOT\SBML_DOT__peg_._1035, 1598__SBML_DOT\SBML_DOT__peg_._1148, 1598__SBML_DOT\SBML_DOT__peg_._2050, 1598__SBML_DOT\SBML_DOT__peg_._434, 1598__SBML_DOT\SBML_DOT__peg_._160, 1598__SBML_DOT\SBML_DOT__peg_._1010, 1598__SBML_DOT\SBML_DOT__peg_._51, 1598__SBML_DOT\SBML_DOT__peg_._10, 1598__SBML_DOT\SBML_DOT__peg_._1149, 1598__SBML_DOT\SBML_DOT__peg_._1150, 1598__SBML_DOT\SBML_DOT__peg_._9, 1598__SBML_DOT\SBML_DOT__peg_._40, 1598__SBML_DOT\SBML_DOT__peg_._624, 1598__SBML_DOT\SBML_DOT__peg_._633, 1598__SBML_DOT\SBML_DOT__peg_._1767, 1598__SBML_DOT\SBML_DOT__peg_._294, 1598__SBML_DOT\SBML_DOT__peg_._295, 1598__SBML_DOT\SBML_DOT__peg_._1479, 1598__SBML_DOT\SBML_DOT__peg_._41, 1598__SBML_DOT\SBML_DOT__peg_._270, 1598__SBML_DOT\SBML_DOT__peg_._302, 1598__SBML_DOT\SBML_DOT__peg_._1717, 1598__SBML_DOT\SBML_DOT__peg_._348, 1598__SBML_DOT\SBML_DOT__peg_._1047

Subsystem: Pyrimidine metabolism